One subsystem of 1380768.3 (emmamglass/PATHGENN), a genome-scale metabolic model of Campylobacter jejuni subsp. jejuni 00-2538: 10 reactions and 12 genes.
The model file names no subsystems; reactions are grouped by the subsystem or pathway that their identifiers have in BiGG, VMH, KEGG or MetaCyc, so a group may be only a fragment of its pathway.
Gene identifiers with a prefix, such as cje:Cj1597, appear to be sequence matches in KEGG and can belong to other species.

reaction | equation | compartment | EC | gene rule | PMID
Phosphoribosyladenosine Triphosphate:Pyrophosphate Phosphoribosyltransferase | ATP + PRPP => Phosphoribosyl-ATP + PPi + H+ | cytosol | 2.4.2.17 | cje:Cj1597 | -
Phosphoribosyl-Atp Pyrophosphatase | H2O + Phosphoribosyl-ATP => Phosphoribosyl-AMP + PPi + 2 H+ | cytosol | 3.6.1.31 | cje:Cj1604 | -
1-(5-phospho-D-ribosyl)-AMP 1,6-hydrolase | H2O + Phosphoribosyl-AMP <=> phosphoribosylformiminoaicar-phosphate | cytosol | 3.5.4.19 | cje:Cj1604 | -
1-(5-Phosphoribosyl)-5-[(5-Phosphoribosylamino)Methylideneamino]Imidazole-4-Carboxamide Ketol-Isomerase | phosphoribosylformiminoaicar-phosphate <=> phosphoribulosylformimino-AICAR-phosphate | cytosol | 5.3.1.16 | cje:Cj1601 | -
GLUTAMIDOTRANS-RXN | phosphoribulosylformimino-AICAR-phosphate + L-Glutamine => D-erythro-imidazol-glycerol-phosphate + AICAR + L-Glutamate + H+ | cytosol | 2.4.2.-, 4.1.3.-, 4.3.2.10 | rsy:RSUY_05230 or cjp:A911_06395 or cje:Cj1314c or cje:Cj1603 or cje:Cj1600 | -
5-Amino-2-oxopentanoate:2-oxoglutarate aminotransferase | L-Glutamate + imidazole acetol-phosphate <=> 2-Oxoglutarate + L-histidinol-phosphate | cytosol | 2.6.1.9 | cje:Cj0317 | -
HISTIDPHOS-RXN | L-histidinol-phosphate + H2O => L-Histidinol + Phosphate | cytosol | 3.1.3.15 | cje:Cj1599 | -
Histidinol dehydrogenase | NAD + L-Histidinol <=> NADH + H+ + L-Histidinal | cytosol | 1.1.1.23 | tpi:TREPR_3204 or cje:Cj1598 | -
Histidinal dehydrogenase | L-Histidinal + H2O + NAD <=> L-Histidine + NADH + 2 H+ | cytosol | 1.1.1.23 | tpi:TREPR_3204 or cje:Cj1598 | -
D-erythro-1-(Imidazol-4-yl)glycerol 3-phosphate hydro-lyase | D-erythro-imidazol-glycerol-phosphate => imidazole acetol-phosphate + H2O | cytosol | 4.2.1.19 | cje:Cj1599 | -

Subsystem: Histidine metabolism